Protein export - Campylobacter jejuni subsp. jejuni NCTC 11168-BN148
KEGG pathway cjb03060
Organism: Campylobacter jejuni subsp. jejuni NCTC 11168-BN148 (Prokaryotes > Bacteria > Campylobacterota > Campylobacter)
Projected from a reference pathway through KEGG orthologs, so not all of it need apply to this organism.
Class: Genetic Information Processing > Folding, sorting and degradation

The protein export is the active transport of proteins from the cytoplasm to the exterior of the cell, or to the periplasmic compartment in Gram-negative bacteria. The sec dependent pathway is the general protein export system that transports newly synthesized proteins into or across the cell membrane. The translocation channel is formed from a conserved trimeric membrane protein complex, called the Sec61/SecY complex. The twin-arginine translocation (Tat) pathway is another protein transport system that transports folded proteins in bacteria, archaea, and chloroplasts. Many Tat systems comprise three functionally different membrane proteins, TatA, TatB, and TatC, but TatA and TatE seem to have overlapping functions, with TatA having by far the more important role.

## Genes
  secY (BN148_1688c): preprotein translocase subunit SecY [K03076]
  secE (BN148_0472): preprotein translocase subunit SecE [K03073]
  secG (BN148_0235c): preprotein translocase subunit SecG [K03075]
  secD (BN148_1093c): preprotein translocase subunit SecD [K03072]
  secF (BN148_1092c): preprotein translocase subunit SecF [K03074]
  yajC (BN148_1094c): preprotein translocase subunit YajC [K03210]
  BN148_0958c: inner membrane protein translocase component YidC [K03217]
  secA (BN148_0942c): preprotein translocase subunit SecA [K03070; EC 7.4.2.8]
  ffh (BN148_0709): signal recognition particle protein [K03106; EC 3.6.5.4]
  BN148_s03: SRP_RNA [K01983]
  ftsY (BN148_1206c): signal recognition particle protein [K03110]
  tatA (BN148_1176c): Sec-independent protein translocase [K03116]
  BN148_0579c: sec-independent translocase [K03117]
  tatC (BN148_0578c): sec-independent protein translocase [K03118]
  lepP (BN148_0856): signal peptidase I [K03100; EC 3.4.21.89]
  lspA (BN148_0361): lipoprotein signal peptidase [K03101; EC 3.4.23.36]
